MetaCyc:L-arginine biosynthesis I (via L-ornithine) in an organism or community that the file does not name
Subsystem of Model Exported from COBRA Toolbox (emilpaulitz/PCM), a genome-scale metabolic model of an organism or community that the file does not name. It holds 4 reactions and 5 genes.

1. CBP synthase, EC 6.3.5.5
   H2O, water + 2 Adenosine 5-triphosphate + Glutamine + Bicarbonate => 2 Adenosine 5-diphosphate + Orthophosphate + Glutamate + 2 H+, proton + Carbamoyl phosphate  (chloroplast)
   Genes: lcl_NC_016132.3_prot_XP_003569229.1_5484 and At3g27740

2. 2-(Nomega-L-arginino)succinate arginine-lyase (fumarate-forming), EC 4.3.2.1
   N-(L-Arginino)succinate <=> L-Arginine + 2 H+, proton + Fumarate  (chloroplast)

3. Carbamoyl-phosphate:L-ornithine carbamoyltransferase, EC 2.1.3.3
   L-Ornithine + Carbamoyl phosphate <=> Orthophosphate + L-Citrulline  (chloroplast)
   Genes: LOC100846818

4. L-Citrulline:L-aspartate ligase (AMP-forming), EC 6.3.4.5
   Adenosine 5-triphosphate + Aspartate + L-Citrulline => Diphosphate, Pyrophosphate + Adenosine 5-monophosphate + N-(L-Arginino)succinate  (chloroplast)
   Genes: LOC100844015 or lcl_NC_016134.3_prot_XP_003577473.1_224

Genes: LOC100846818, LOC100844015, lcl_NC_016134.3_prot_XP_003577473.1_224, lcl_NC_016132.3_prot_XP_003569229.1_5484, At3g27740